Aminoacyl-tRNA biosynthesis - Corynebacterium glutamicum K051
KEGG pathway cgu00970
Organism: Corynebacterium glutamicum K051 (Prokaryotes > Bacteria > Actinomycetota > Corynebacterium)
The steps and any description are KEGG's general ones. This genome's genes are matched to them by orthology.
Class: Genetic Information Processing > Translation

[Reactions]
  L-Tyrosine => L-Tyrosyl-tRNA(Tyr). ATP + L-Tyrosine + tRNA(Tyr) <=> AMP + Diphosphate + L-Tyrosyl-tRNA(Tyr) (R02918, EC 6.1.1.1). Catalysed by tyrosyl-tRNA synthetase: TyrS (WA5_1352).
  L-Alanine => L-Alanyl-tRNA. ATP + L-Alanine + tRNA(Ala) <=> AMP + Diphosphate + L-Alanyl-tRNA (R03038, EC 6.1.1.7). Catalysed by alanyl-tRNA synthetase: AlaS (WA5_1570).
  L-Arginine => L-Arginyl-tRNA(Arg). ATP + L-Arginine + tRNA(Arg) <=> AMP + Diphosphate + L-Arginyl-tRNA(Arg) (R03646, EC 6.1.1.19). Catalysed by arginyl-tRNA synthetase: ArgS (WA5_1132).
  L-Asparaginyl-tRNA(Asn) => L-Aspartyl-tRNA(Asn). L-Asparaginyl-tRNA(Asn) + L-Glutamate + Orthophosphate + ADP <=> L-Aspartyl-tRNA(Asn) + L-Glutamine + ATP + H2O (R04212, EC 6.3.5.6). Catalysed by aspartyl-tRNA(Asn)/glutamyl-tRNA(Gln) amidotransferase subunit A: GatA (WA5_1199); aspartyl-tRNA(Asn)/glutamyl-tRNA(Gln) amidotransferase subunit B: GatB (WA5_1211); aspartyl-tRNA(Asn)/glutamyl-tRNA(Gln) amidotransferase subunit C: GatC (WA5_1198).
  L-Cysteine => L-Cysteinyl-tRNA(Cys). ATP + L-Cysteine + tRNA(Cys) <=> AMP + Diphosphate + L-Cysteinyl-tRNA(Cys) (R03650, EC 6.1.1.16). Catalysed by cysteinyl-tRNA synthetase: CysS (WA5_2552).
  Glutaminyl-tRNA => L-Glutamyl-tRNA(Gln). Glutaminyl-tRNA + L-Glutamate + Orthophosphate + ADP <=> L-Glutamyl-tRNA(Gln) + L-Glutamine + ATP + H2O (R03905, EC 6.3.5.7). Catalysed by aspartyl-tRNA(Asn)/glutamyl-tRNA(Gln) amidotransferase subunit A: GatA; aspartyl-tRNA(Asn)/glutamyl-tRNA(Gln) amidotransferase subunit B: GatB; aspartyl-tRNA(Asn)/glutamyl-tRNA(Gln) amidotransferase subunit C: GatC.
  Glycine => Glycyl-tRNA(Gly). ATP + Glycine + tRNA(Gly) <=> AMP + Diphosphate + Glycyl-tRNA(Gly) (R03654, EC 6.1.1.14). Catalysed by glycyl-tRNA synthetase: GlyS (WA5_2198).
  L-Histidine => L-Histidyl-tRNA(His). ATP + L-Histidine + tRNA(His) <=> AMP + Diphosphate + L-Histidyl-tRNA(His) (R03655, EC 6.1.1.21). Catalysed by histidyl-tRNA synthetase: HisS (WA5_1585).
  L-Isoleucine => L-Isoleucyl-tRNA(Ile). ATP + L-Isoleucine + tRNA(Ile) <=> AMP + Diphosphate + L-Isoleucyl-tRNA(Ile) (R03656, EC 6.1.1.5). Catalysed by isoleucyl-tRNA synthetase: IleS (WA5_2068).
  L-Leucine => L-Leucyl-tRNA. ATP + L-Leucine + tRNA(Leu) <=> AMP + Diphosphate + L-Leucyl-tRNA (R03657, EC 6.1.1.4). Catalysed by leucyl-tRNA synthetase: LeuS (WA5_2915).
  L-Lysine => L-Lysyl-tRNA. ATP + L-Lysine + tRNA(Lys) <=> AMP + Diphosphate + L-Lysyl-tRNA (R03658, EC 6.1.1.6). Catalysed by lysyl-tRNA synthetase, class II: LysS (WA5_2594).
  L-Methionine => L-Methionyl-tRNA. ATP + L-Methionine + tRNA(Met) <=> AMP + Diphosphate + L-Methionyl-tRNA (R03659, EC 6.1.1.10). Catalysed by methionyl-tRNA synthetase: MetS (WA5_0857).
  L-Methionyl-tRNA + 10-Formyltetrahydrofolate <=> Tetrahydrofolate + N-Formylmethionyl-tRNA (R03940, EC 2.1.2.9). Catalysed by methionyl-tRNA formyltransferase: Fmt (WA5_1538).
  L-Phenylalanine => L-Phenylalanyl-tRNA(Phe). ATP + L-Phenylalanine + tRNA(Phe) <=> AMP + Diphosphate + L-Phenylalanyl-tRNA(Phe) (R03660, EC 6.1.1.20). Catalysed by phenylalanyl-tRNA synthetase alpha chain: PheS (WA5_1335); phenylalanyl-tRNA synthetase beta chain: PheT (WA5_1336).
  L-Proline => L-Prolyl-tRNA(Pro). ATP + L-Proline + tRNA(Pro) <=> AMP + Diphosphate + L-Prolyl-tRNA(Pro) (R03661, EC 6.1.1.15). Catalysed by prolyl-tRNA synthetase: ProS (WA5_1919).
  L-Serine => L-Seryl-tRNA(Ser). ATP + L-Serine + tRNA(Ser) <=> AMP + Diphosphate + L-Seryl-tRNA(Ser) (R03662, EC 6.1.1.11). Catalysed by seryl-tRNA synthetase: SerS (WA5_2793).
  L-Threonine => L-Threonyl-tRNA(Thr). ATP + L-Threonine + tRNA(Thr) <=> AMP + Diphosphate + L-Threonyl-tRNA(Thr) (R03663, EC 6.1.1.3). Catalysed by threonyl-tRNA synthetase: ThrS (WA5_1607).
  L-Tryptophan => L-Tryptophanyl-tRNA(Trp). ATP + L-Tryptophan + tRNA(Trp) <=> AMP + Diphosphate + L-Tryptophanyl-tRNA(Trp) (R03664, EC 6.1.1.2). Catalysed by tryptophanyl-tRNA synthetase: TrpS (WA5_0647).
  L-Valine => L-Valyl-tRNA(Val). ATP + L-Valine + tRNA(Val) <=> AMP + Diphosphate + L-Valyl-tRNA(Val) (R03665, EC 6.1.1.9). Catalysed by valyl-tRNA synthetase: ValS (WA5_2293).
  L-Aspartate => L-Aspartyl-tRNA(Asp). tRNA(Asp) + L-Aspartate + ATP <=> L-Aspartyl-tRNA(Asp) + Diphosphate + AMP (R05577, EC 6.1.1.12). Catalysed by aspartyl-tRNA synthetase: AspS (WA5_1573).
  L-Glutamate => L-Glutamyl-tRNA(Glu). tRNA(Glu) + L-Glutamate + ATP <=> L-Glutamyl-tRNA(Glu) + Diphosphate + AMP (R05578, EC 6.1.1.17). Catalysed by glutamyl-tRNA synthetase: GltX (WA5_0233), GltX (WA5_1244).
  L-Serine => L-Seryl-tRNA(Sec). ATP + L-Serine + tRNA(Sec) <=> AMP + Diphosphate + L-Seryl-tRNA(Sec) (R08218, EC 6.1.1.11). Catalysed by seryl-tRNA synthetase: SerS.

[Compounds on the reference map, across all species]
L-Glutamate; Glycine; L-Alanine; L-Lysine; L-Aspartate; L-Arginine; L-Glutamine; L-Serine; L-Methionine; L-Tryptophan; L-Phenylalanine; L-Tyrosine; L-Cysteine; Tetrahydrofolate; L-Leucine; L-Histidine; L-Proline; L-Asparagine; L-Valine; L-Threonine; 10-Formyltetrahydrofolate; L-Isoleucine; L-Alanyl-tRNA; O-Phospho-L-serine; L-Lysyl-tRNA; L-Leucyl-tRNA; L-Arginyl-tRNA(Arg); Glutaminyl-tRNA; Glycyl-tRNA(Gly); L-Methionyl-tRNA; L-Seryl-tRNA(Ser); L-Valyl-tRNA(Val); L-Prolyl-tRNA(Pro); L-Tyrosyl-tRNA(Tyr); L-Aspartyl-tRNA(Asp); L-Glutamyl-tRNA(Glu); L-Histidyl-tRNA(His); L-Threonyl-tRNA(Thr); L-Cysteinyl-tRNA(Cys); L-Isoleucyl-tRNA(Ile); N-Formylmethionyl-tRNA; L-Asparaginyl-tRNA(Asn); L-Phenylalanyl-tRNA(Phe); L-Tryptophanyl-tRNA(Trp); L-Glutamyl-tRNA(Gln); L-Aspartyl-tRNA(Asn); L-Seryl-tRNA(Sec); L-Selenocysteinyl-tRNA(Sec); L-Pyrrolysine; O-Phosphoseryl-tRNA(Sec); O-Phosphoseryl-tRNA(Cys); L-Pyrrolysyl-tRNA(Pyl)

[Related pathways]
  Alanine, aspartate and glutamate metabolism; Glycine, serine and threonine metabolism; Cysteine and methionine metabolism; Valine, leucine and isoleucine biosynthesis; Lysine biosynthesis; Arginine and proline metabolism; Histidine metabolism; Tryptophan metabolism; Phenylalanine, tyrosine and tryptophan biosynthesis
